blankName (saracardoso/Metabolic_Models): Tricarboxylic acid cycle and glyoxylate/dicarboxylate metabolism
Organism: Homo sapiens
47 reactions and 53 genes.

1. MAR04111, EC 1.1.1.42
   H+ + oxalosuccinate => AKG + CO2  (cytosol)
   Genes: IDH1 or IDH2
   Evidence: PMID 16489927, 9866202
   KEGG R00268; MetaNetX MNXR105305

2. MAR04112, EC 1.1.1.42
   H+ + oxalosuccinate => AKG + CO2  (mitochondria)
   Genes: IDH1 or IDH2
   Evidence: PMID 16489927, 9866202
   KEGG R00268; MetaNetX MNXR105305

3. MAR04209, EC 1.2.4.2
   AKG + H+ + thiamin-PP => 3-carboxy-1-hydroxypropyl-ThPP + CO2  (mitochondria)
   Genes: OGDH or DHTKD1 or OGDHL
   Evidence: PMID 10676873, 3207422
   KEGG R00621; MetaNetX MNXR105310 Closed in the default model.

4. MAR06413, EC 1.2.4.2
   3-carboxy-1-hydroxypropyl-ThPP + lipoamide => S-succinyldihydrolipoamide + thiamin-PP  (mitochondria)
   Genes: OGDH or DHTKD1 or OGDHL
   Evidence: PMID 10676873
   KEGG R03316; MetaNetX MNXR105357, MNXR108089 Closed in the default model.

5. MAR06414, EC 2.3.1.61
   CoA + S-succinyldihydrolipoamide <=> dihydrolipoamide + succinyl-CoA  (mitochondria)
   Genes: DLST
   Evidence: PMID 8076640, 9620315
   KEGG R02570; MetaNetX MNXR107585, MNXR95656

6. MAR03787, EC 2.8.3.5
   acetoacetate + succinyl-CoA => acetoacetyl-CoA + succinate  (mitochondria)
   Genes: OXCT1 or OXCT2
   Evidence: PMID 8751852
   Rhea 25481, 25480; KEGG R00410; MetaNetX MNXR102148

7. MAR04147, EC 6.2.1.4
   CoA + GTP + succinate <=> GDP + Pi + succinyl-CoA  (mitochondria)
   Genes: (SUCLG1 and SUCLG2) or (SUCLA2 and SUCLG1)
   Evidence: PMID 2943604, 3422742, 3956747, 9765291
   Rhea 22123, 22120; KEGG R00432; MetaNetX MNXR104637

8. MAR04152, EC 6.2.1.5
   ADP + Pi + succinyl-CoA <=> ATP + CoA + succinate  (mitochondria)
   Genes: (SUCLG1 and SUCLG2) or (SUCLA2 and SUCLG1)
   Evidence: PMID 2943604, 3956747, 9765291
   Rhea 17664, 17661; KEGG R00405; MetaNetX MNXR104635

9. MAR04652, EC 1.3.5.1
   fumarate + ubiquinol <=> succinate + ubiquinone  (mitochondria)
   Genes: SDHA and SDHB and SDHC and SDHD
   Evidence: PMID 2843227
   KEGG R02164; MetaNetX MNXR107340

10. MAR08743, EC 1.3.5.1
   FADH2 + fumarate <=> FAD + succinate  (mitochondria)
   Genes: SDHA and SDHB and SDHC and SDHD
   KEGG R00408; MetaNetX MNXR99636

11. MAR05297, EC 1.2.4.2
   AKG + CoA + NAD+ => CO2 + NADH + succinyl-CoA  (mitochondria)
   Genes: DLD and OGDH and DLST
   Evidence: PMID 18004749, 18206986, 3207422
   KEGG R08549; MetaNetX MNXR95655

12. MAR06411, EC 1.2.4.2
   AKG + H+ + lipoamide => CO2 + S-succinyldihydrolipoamide  (mitochondria)
   Genes: OGDH or DHTKD1 or OGDHL
   Evidence: PMID 10676873
   KEGG R01700; MetaNetX MNXR107130, MNXR95657

13. MAR04113, EC 1.1.1.42
   H+ + oxalosuccinate => AKG + CO2  (peroxisome)
   Genes: IDH1 or IDH2
   Evidence: PMID 16489927, 9866202
   KEGG R00268; MetaNetX MNXR105305

14. MAR04149, EC 2.3.3.8
   ATP + citrate + CoA => acetyl-CoA + ADP + OAA + Pi  (cytosol)
   Genes: ACLY
   Evidence: PMID 1371749, 7417478
   Rhea 21162, 21160; KEGG R00352; MetaNetX MNXR95268

15. MAR04139, EC 1.1.1.37
   H+ + NADH + OAA => malate + NAD+  (cytosol)
   Genes: MDH1 or MDH1B
   Evidence: PMID 6625603, 7305925
   KEGG R00342; MetaNetX MNXR101439 Closed in the default model.

16. MAR04408, EC 4.2.1.2
   fumarate + H2O <=> malate  (cytosol)
   Genes: FH
   Evidence: PMID 7287666
   KEGG R01082; MetaNetX MNXR99705

17. MAR04410, EC 4.2.1.2
   fumarate + H2O <=> malate  (mitochondria)
   Genes: FH
   Evidence: PMID 7287666
   KEGG R01082; MetaNetX MNXR99705

18. MAR04141, EC 1.1.1.37
   H+ + NADH + OAA <=> malate + NAD+  (mitochondria)
   Genes: MDH2
   Evidence: PMID 6625603, 7305925
   Rhea 21435, 21432; KEGG R00342; MetaNetX MNXR101439

19. MAR04454, EC 4.2.1.3
   citrate <=> isocitrate  (cytosol)
   Genes: ACO1 or IREB2
   Evidence: PMID 15263083, 16511074
   KEGG R01324; MetaNetX MNXR95384

20. MAR00710, EC 1.1.1.42
   isocitrate + NADP+ => AKG + CO2 + NADPH  (cytosol)
   Genes: IDH1 or IDH2
   Evidence: PMID 10521434, 15173171
   KEGG R00267; MetaNetX MNXR100781

21. MAR04585, EC 1.1.1.42
   H+ + NADPH + oxalosuccinate <=> isocitrate + NADP+  (cytosol)
   Genes: IDH1 or IDH2
   Evidence: PMID 10521434, 16489927, 9866202
   KEGG R01899; MetaNetX MNXR105340

22. MAR04458, EC 4.2.1.3
   cis-aconitate + H2O <=> citrate  (mitochondria)
   Genes: ACO2 or ACO1
   Evidence: PMID 15263083, 16511074
   Rhea 10231, 10228; KEGG R01325; MetaNetX MNXR105321, MNXR95386

23. MAR04145, EC 2.3.3.1, 2.3.3.3
   citrate + CoA + H+ <=> acetyl-CoA + H2O + OAA  (mitochondria)
   Genes: CS
   Evidence: PMID 12549038
   Rhea 16848, 16845; KEGG R00351; MetaNetX MNXR96920

24. MAR04456, EC 4.2.1.3
   citrate <=> isocitrate  (mitochondria)
   Genes: ACO2 or ACO1
   Evidence: PMID 15263083, 16511074
   KEGG R01324; MetaNetX MNXR95384

25. MAR03957, EC 1.1.1.41
   isocitrate + NAD+ => AKG + CO2 + NADH  (mitochondria)
   Genes: IDH3G or IDH3B or IDH3A
   KEGG R00709; MetaNetX MNXR100782

26. MAR03958, EC 1.1.1.42
   isocitrate + NADP+ => AKG + CO2 + NADPH  (mitochondria)
   Genes: IDH1 or IDH2
   KEGG R00267; MetaNetX MNXR100781

27. MAR04586, EC 1.1.1.42
   H+ + NADPH + oxalosuccinate <=> isocitrate + NADP+  (mitochondria)
   Genes: IDH1 or IDH2
   Evidence: PMID 10521434, 16489927, 9866202
   KEGG R01899; MetaNetX MNXR105340

28. MAR04588, EC 1.1.1.42
   H+ + NADH + oxalosuccinate <=> isocitrate + NAD+  (mitochondria)
   Genes: IDH1 or IDH2
   Evidence: PMID 10521434, 16489927, 18484410, 9866202
   MetaNetX MNXR105341

29. MAR04589, EC 4.2.1.3
   cis-aconitate + H2O <=> isocitrate  (mitochondria)
   Genes: ACO2 or ACO1
   Evidence: PMID 15263083, 16511074
   KEGG R01900; MetaNetX MNXR105342, MNXR95387

30. MAR05294, EC 4.1.-.-
   citrate => acetate + OAA  (mitochondria)
   Genes: CLYBL
   Evidence: PMID 11741334
   Rhea 10761, 10760; KEGG R00362; MetaNetX MNXR96731 Closed in the default model.

31. MAR04465, EC 1.1.1.79, 1.1.1.81
   H+ + hydroxypyruvate + NADPH => glycerate + NADP+  (cytosol)
   Genes: GRHPR
   Evidence: PMID 2689175, 4835376, 8120891, 9463747
   KEGG R01392; MetaNetX MNXR100336

32. MAR08781
   ATP + glycerate => 2-phospho-D-glycerate + ADP + H+  (cytosol)
   KEGG R08572; MetaNetX MNXR100329

33. MAR04587, EC 1.1.1.42
   H+ + NADPH + oxalosuccinate <=> isocitrate + NADP+  (peroxisome)
   Genes: IDH1 or IDH2
   Evidence: PMID 10521434, 16489927, 9866202
   KEGG R01899; MetaNetX MNXR105340

34. MAR07706, EC 1.1.3.15
   glycolate + O2 => glyoxalate + H2O2  (peroxisome)
   Genes: HAO1 or HAO2
   KEGG R00475; MetaNetX MNXR100338 Closed in the default model.

35. MAR07704, EC 1.1.3.15
   glyoxalate + H2O + O2 => H+ + H2O2 + oxalate  (peroxisome)
   Genes: HAO1 or HAO2
   KEGG R00466; MetaNetX MNXR100305 Closed in the default model.

36. MAR08772, EC 2.7.1.3
   ATP + D-xylulose => ADP + D-xylulose-1-phosphate + H+  (cytosol)
   Genes: KHK
   MetaNetX MNXR100937

37. MAR08773, EC 4.1.2.13
   D-xylulose-1-phosphate <=> DHAP + glycolaldehyde  (cytosol)
   Genes: ALDOC or ALDOB or ALDOA or LOC112694756
   KEGG R01785; MetaNetX MNXR99465

38. MAR08775, EC 1.2.1.4, 1.2.1.5
   glycolaldehyde + H2O + NAD+ => glycolate + 2 H+ + NADH  (cytosol)
   Genes: ALDH3B1 or ALDH3A2 or ALDH3A1 or ALDH3B2 or ALDH9A1 or ALDH7A1 or ALDH1A3
   Rhea 20002, 20001; KEGG R01333; MetaNetX MNXR100065

39. MAR08774
   H+ + hydroxypyruvate => CO2 + glycolaldehyde  (cytosol)
   KEGG R01393; MetaNetX MNXR100700 Closed in the default model.

40. MAR08777
   H+ + hydroxypyruvate => CO2 + glycolaldehyde  (mitochondria)
   KEGG R01393; MetaNetX MNXR100700 Closed in the default model.

41. MAR08778, EC 1.2.1.3
   glycolaldehyde + H2O + NAD+ => glycolate + 2 H+ + NADH  (mitochondria)
   Genes: ALDH3A2 or ALDH2 or ALDH1B1 or ALDH9A1 or ALDH7A1
   Rhea 20002, 20001; KEGG R01333; MetaNetX MNXR100064 Closed in the default model.

42. MAR08779
   glyoxalate + H+ + NADPH => glycolate + NADP+  (mitochondria)
   Genes: GRHPR
   KEGG R00465; MetaNetX MNXR100332

43. MAR08780, EC 1.1.1.27
   glyoxalate + H2O + NAD+ => 2 H+ + NADH + oxalate  (cytosol)
   Genes: LDHB or UEVLD or LDHC or LDHAL6A or LDHD or LDHAL6B
   MetaNetX MNXR100304

44. MAR08782, EC 1.1.1.79, 1.1.1.81
   H+ + hydroxypyruvate + NADH => glycerate + NAD+  (cytosol)
   Genes: GRHPR
   KEGG R01388; MetaNetX MNXR100325, MNXR100701

45. Hydroxypyruvate Reductase (NADH) (MAR01453), EC 1.1.1.27
   3 H+ + 2 hydroxypyruvate + NADH => NAD+ + 2 (S)-Glycerate  (cytosol)
   Genes: (LDHB and LDHA) or LDHB or LDHA or LDHC or LDHAL6A or LDHD or LDHAL6B
   Evidence: PMID 14635115, 5635456
   MetaNetX MNXR100701

46. Malate Dehydrogenase, Peroxisomal (MAR08981)
   NAD+ + malate <=> H+ + NADH + OAA  (peroxisome)
   Evidence: PMID 17173541
   MetaNetX MNXR101439

47. Citrate Lyase (MAR11421), EC 4.1.3.6
   citrate => acetate + OAA  (cytosol)
   Genes: CLYBL
   Evidence: PMID 11741334
   Rhea 10761, 10760; MetaNetX MNXR96731 Closed in the default model.

Genes: IDH1, IDH2, OXCT1, OXCT2, IDH3G, IDH3B, IDH3A, MDH1, MDH1B, MDH2, CS, SUCLG1, SUCLG2, SUCLA2, ACLY, OGDH, DHTKD1, OGDHL, FH, ACO1, IREB2, ACO2, GRHPR, SDHA, SDHB, SDHC, SDHD, CLYBL, DLD, DLST, HAO1, HAO2, KHK, ALDOC, ALDOB, ALDOA, LOC112694756, ALDH3B1, ALDH3A2, ALDH3A1, ALDH3B2, ALDH9A1, ALDH7A1, ALDH1A3, ALDH2, ALDH1B1, LDHB, UEVLD, LDHC, LDHAL6A, LDHD, LDHAL6B, LDHA